2702.451 (emmamglass/bacterialvaginosis_interactions): Vitamin B6 metabolism
Organism: Gardnerella vaginalis
3 reactions and 2 genes.
The model file names no subsystems; reactions are grouped by the subsystem or pathway that their identifiers have in BiGG, VMH, KEGG or MetaCyc, so a group may be only a fragment of its pathway.
Identifiers like gva:HMPREF0424_0214 are KEGG genes, often of other species, which seem to stand in for this genome's matching genes.

1. PYRIDOXINE-4-DEHYDROGENASE-RXN, EC 1.1.1.65
   Pyridoxol + NADP ⇌ Pyridoxal + NADPH + H+  (cytosol)
   Genes: gva:HMPREF0424_0214

2. ATP:pyridoxal 5'-phosphotransferase, EC 2.7.1.35
   ATP + Pyridoxal ⇌ ADP + Pyridoxal phosphate + H+  (cytosol)

3. O-Phospho-4-hydroxy-L-threonine phospho-lyase (adding water), EC 4.2.3.1
   4-(Phosphonooxy)-threonine + H2O → 4-Hydroxy-L-threonine + Phosphate  (cytosol)
   Genes: gva:HMPREF0424_1019

Genes: gva:HMPREF0424_0214, gva:HMPREF0424_1019